One subsystem of Lactobacillus plantarum strain ATCC 8014 (Tjmoutinho/Lactobacillus), a genome-scale metabolic model of Lactiplantibacillus plantarum: 7 reactions and 6 genes.
The model file names no subsystems; reactions are grouped by the subsystem or pathway that their identifiers have in BiGG, VMH, KEGG or MetaCyc, so a group may be only a fragment of its pathway.

- H2O + NAD + 3-Methylsalicylaldehyde <=> NADH + 2 H+ + 3-Methylsalicylate in the cytosol. rxn04723 (EC 1.2.1.-), encoded by 1590_._602_._peg_._1381.
- NAD + (2-Naphthyl)methanol <=> NADH + H+ + 2-Naphthaldehyde in the cytosol. (2-naphthyl)methanol:NAD+ oxidoreductase (EC 1.1.1.1), encoded by 1590_._602_._peg_._1183 or 1590_._602_._peg_._1318 or 1590_._602_._peg_._197 or 1590_._602_._peg_._2545 or 1590_._602_._peg_._870.
- H2O + NAD + 2-Naphthaldehyde <=> NADH + 2 H+ + 2-Naphthoic acid in the cytosol. rxn04737 (EC 1.2.1.-), encoded by 1590_._602_._peg_._1381.
- H2O + NAD + Salicylaldehyde <=> NADH + 2 H+ + SALC in the cytosol. salicylaldehyde:NAD+ oxidoreductase (EC 1.2.1.-, 1.2.1.65), encoded by 1590_._602_._peg_._1381.
- NAD + 1-Naphthalenemethanol <=> NADH + H+ + 1-Naphthaldehyde in the cytosol. 1-hydroxymethylnaphthalene:NAD+ oxidoreductase (EC 1.1.1.1), encoded by 1590_._602_._peg_._1183 or 1590_._602_._peg_._1318 or 1590_._602_._peg_._197 or 1590_._602_._peg_._2545 or 1590_._602_._peg_._870.
- H2O + NAD + 1-Naphthaldehyde <=> NADH + 2 H+ + 1-Naphthoic acid in the cytosol. rxn04727 (EC 1.2.1.-), encoded by 1590_._602_._peg_._1381.
- H2O + NAD + 4-Hydroxymethylsalicylaldehyde <=> NADH + 2 H+ + 4-Hydroxymethylsalicylate in the cytosol. rxn04744 (EC 1.2.1.-), encoded by 1590_._602_._peg_._1381.

Genes: 1590_._602_._peg_._1381, 1590_._602_._peg_._1183, 1590_._602_._peg_._1318, 1590_._602_._peg_._197, 1590_._602_._peg_._2545, 1590_._602_._peg_._870

Subsystem: Naphthalene degradation